Propanoate metabolism in Staphylococcus aureus 08BA02176
Subsystem of 1229492.3 (emmamglass/PATHGENN), a genome-scale metabolic model of Staphylococcus aureus 08BA02176. It holds 8 reactions and 10 genes.
The model file names no subsystems; reactions are grouped by the subsystem or pathway that their identifiers have in BiGG, VMH, KEGG or MetaCyc, so a group may be only a fragment of its pathway.
Gene identifiers with a prefix, such as sac:SACOL2624, appear to be sequence matches in KEGG and can belong to other species.

1. ATP:propanoate adenyltransferase (rxn35418_c), EC 6.2.1.1, 6.2.1.17
   Propionate + ATP → Propionyladenylate + PPi  (cytosol)
   Genes: sac:SACOL2624 or sar:SAR1811 or lok:Loa_02491

2. Propionyladenylate:Coa Propionyltransferase (rxn35424_c), EC 6.2.1.1, 6.2.1.17
   CoA + Propionyladenylate ⇌ AMP + H+ + Propionyl-CoA  (cytosol)
   Genes: sac:SACOL2624 or sar:SAR1811 or lok:Loa_02491

3. 2-Oxobutanoate formate lyase (rxn35425_c), EC 2.3.1.-, 2.3.1.54
   CoA + 2-Oxobutyrate ⇌ Formate + Propionyl-CoA  (cytosol)
   Genes: sau:SA0218

4. PTAALT-RXN (rxn28107_c), EC 2.3.1.-, 2.3.1.222, 2.3.1.8
   Phosphate + Propionyl-CoA ⇌ Propionyl phosphate + CoA  (cytosol)
   Genes: sud:ST398NM01_0662 or orh:Ornrh_2294

5. ATP:propanoate phosphotransferase (rxn28091_c), EC 2.7.2.1, 2.7.2.15
   ATP + Propionate ⇌ ADP + Propionyl phosphate  (cytosol)
   Genes: sar:SAR1789

6. Lactoyl-Coa:Propanoate Coa-Transferase (rxn01056_c), EC 2.8.3.-, 2.8.3.1
   Lactoyl-CoA + Propionate ⇌ L-Lactate + Propionyl-CoA  (cytosol)
   Genes: sug:SAPIG0245

7. 2-Hydroxybutyrate:NAD+ oxidoreductase (rxn00741_c), EC 1.1.1.27
   2-Hydroxybutyrate + NAD ⇌ NADH + H+ + 2-Oxobutyrate  (cytosol)
   Genes: sau:SA0232 or sam:MW2521

8. Lactoyl-CoA hydro-lyase (rxn02123_c), EC 4.2.1.54
   Lactoyl-CoA ⇌ H2O + Acrylyl-CoA  (cytosol)